Glutathione metabolism in Aliivibrio fischeri ES114
Subsystem of AGORA2 Aliivibrio fischeri ES114, a genome-scale metabolic model of Aliivibrio fischeri ES114, version 2.01. It holds 7 reactions and 12 genes.

1. (5-Glutamyl)-peptide:amino-acid 5-glutamyltransferase, EC 2.3.2.2
   L-3-Cyanoalanine + L-glutamate + H+ ⇌ gamma-Glutamyl-beta-cyanoalanine + H2O  (cytosol)
   Genes: Aliivibrio_fischeri_ES114__.RAST.CDS.2708

2. (5-Glutamyl)-peptide:amino-acid 5-glutamyltransferase, EC 2.3.2.2
   L-3-Cyanoalanine + L-glutamate + 2 H+ → gamma-Glutamyl-3-aminopropiononitrile + CO2 + H2O  (cytosol)
   Genes: Aliivibrio_fischeri_ES114__.RAST.CDS.2708

3. Alanyl Aminopeptidase (Cys-Gly), EC 3.4.11.1, 3.4.11.2, 3.4.11.23, 3.4.13.-, 3.4.13.18
   L-cysteinylglycine + H2O → L-cysteine + Glycine  (cytosol)
   Genes: Aliivibrio_fischeri_ES114__.RAST.CDS.2007 or Aliivibrio_fischeri_ES114__.RAST.CDS.406 or Aliivibrio_fischeri_ES114__.RAST.CDS.1302 or Aliivibrio_fischeri_ES114__.RAST.CDS.737 or Aliivibrio_fischeri_ES114__.RAST.CDS.623 or Aliivibrio_fischeri_ES114__.RAST.CDS.1540

4. Gamma-Glutamylcysteine Synthetase, EC 6.3.2.2
   ATP + L-cysteine + L-glutamate → ADP + gamma-L-Glutamyl-L-cysteine + H+ + phosphate  (cytosol)
   Genes: Aliivibrio_fischeri_ES114__.RAST.CDS.543 or Aliivibrio_fischeri_ES114__.RAST.CDS.979

5. Glutathione Synthetase, EC 6.3.2.3
   ATP + gamma-L-Glutamyl-L-cysteine + Glycine → ADP + Reduced glutathione + H+ + phosphate  (cytosol)
   Genes: Aliivibrio_fischeri_ES114__.RAST.CDS.428 or Aliivibrio_fischeri_ES114__.RAST.CDS.982

6. glutathione disulfide reductase, EC 1.8.1.7
   2 Reduced glutathione + NADP+ ⇌ Oxidized glutathione + H+ + NADPH  (cytosol)
   Genes: Aliivibrio_fischeri_ES114__.RAST.CDS.2535

7. Gamma-glutamyltransferase, EC 2.3.2.2
   L-cysteinylglycine + L-glutamate → Reduced glutathione + H2O  (cytosol)
   Genes: Aliivibrio_fischeri_ES114__.RAST.CDS.2708

Genes: Aliivibrio_fischeri_ES114__.RAST.CDS.2708, Aliivibrio_fischeri_ES114__.RAST.CDS.2007, Aliivibrio_fischeri_ES114__.RAST.CDS.406, Aliivibrio_fischeri_ES114__.RAST.CDS.1302, Aliivibrio_fischeri_ES114__.RAST.CDS.737, Aliivibrio_fischeri_ES114__.RAST.CDS.623, Aliivibrio_fischeri_ES114__.RAST.CDS.1540, Aliivibrio_fischeri_ES114__.RAST.CDS.543, Aliivibrio_fischeri_ES114__.RAST.CDS.979, Aliivibrio_fischeri_ES114__.RAST.CDS.2535, Aliivibrio_fischeri_ES114__.RAST.CDS.428, Aliivibrio_fischeri_ES114__.RAST.CDS.982